One subsystem of Shigella flexneri 2a str. 2457T_GCF_000007405.1.seed (wupeng1998/PEAR), a genome-scale metabolic model of Shigella flexneri 2a str. 2457T: 4 reactions and 7 genes.
The model file names no subsystems; reactions are grouped by the subsystem or pathway that their identifiers have in BiGG, VMH, KEGG or MetaCyc, so a group may be only a fragment of its pathway.

1. S-(hydroxymethyl)glutathione synthase, EC 4.4.1.22
   GSH + Formaldehyde ⇌ S-(Hydroxymethyl)glutathione  (cytosol)

2. ATP:D-fructose-6-phosphate 1-phosphotransferase, EC 2.7.1.11
   ATP + D-fructose-6-phosphate → ADP + H+ + D-fructose-1,6-bisphosphate  (cytosol)
   Genes: WP_000591795.1 or WP_000251735.1

3. D-Fructose-1,6-bisphosphate 1-phosphohydrolase, EC 3.1.3.11
   H2O + D-fructose-1,6-bisphosphate → Phosphate + D-fructose-6-phosphate  (cytosol)
   Genes: WP_000853753.1 or WP_000987277.1 or WP_001250644.1

4. D-fructose-1,6-bisphosphate D-glyceraldehyde-3-phosphate-lyase (glycerone-phosphate-forming), EC 4.1.2.13
   D-fructose-1,6-bisphosphate ⇌ Glycerone-phosphate + Glyceraldehyde3-phosphate  (cytosol)
   Genes: WP_000129574.1 or WP_000034372.1

Subsystem: Methane metabolism